Pathway: Taurine and hypotaurine metabolism - Salmonella enterica subsp. enterica serovar Enteritidis EC20090135
KEGG pathway sena00430
Organism: Salmonella enterica subsp. enterica serovar Enteritidis EC20090135 (Prokaryotes > Bacteria > Enterobacteria > Salmonella)
Genes are placed on KEGG's reference pathway by orthology. The organism may not use every step.
Class: Metabolism > Metabolism of other amino acids

Phosphate acetyltransferase-acetate kinase pathway, acetyl-CoA => acetate (module M00579, complete in this genome)
1. Acetyl-CoA <=> Acetyl phosphate. Acetyl-CoA + Orthophosphate <=> CoA + Acetyl phosphate (R00230, EC 2.3.1.8). Catalysed by phosphate acetyltransferase: AU38_11730.
2. Acetyl phosphate <=> Acetate. ATP + Acetate <=> ADP + Acetyl phosphate (R00315, EC 2.7.2.1). Catalysed by acetate kinase: AU38_11725.

Further reactions
* Taurine => 5-L-Glutamyl-taurine. (5-L-Glutamyl)-peptide + Taurine <=> Peptide + 5-L-Glutamyl-taurine (R01687, EC 2.3.2.2). Catalysed by gamma-glutamyltranspeptidase / glutathione hydrolase: ggt (AU38_17225).

Modules complete in this genome
* Phosphate acetyltransferase-acetate kinase pathway, acetyl-CoA => acetate (M00579)
